CoA synthesis in Helicobacter pylori HP250AFiV
Subsystem of AGORA2 Helicobacter pylori HP250AFiV, a genome-scale metabolic model of Helicobacter pylori HP250AFiV, version 2.01. It holds 11 reactions and 10 genes.
Reactions are grouped by the subsystem they have in other AGORA2 strains.

- apoprotein + CoA → acyl carrier protein + H+ + adenosine 3,5-bismonophosphate(4-) in the cytoplasm. acyl-carrier protein synthase (EC 2.7.8.7), encoded by HMPREF1440_RS05300.
- 3-methyl-2-oxobutanoate + H2O + 5,10-Methylenetetrahydrofolate → 2-Dehydropantoate + 5,6,7,8-Tetrahydrofolate in the cytoplasm. 3-methyl-2-oxobutanoate hydroxymethyltransferase (EC 2.1.2.11), encoded by 1159068.3.626.peg.
- 2-Dehydropantoate + H+ + NADPH ⇌ NADP+ + (R)-Pantoate in the cytoplasm. 2 dehydropantoate 2 reductase (EC 1.1.1.169), encoded by HMPREF1440_RS09145 or WP_001949948.1.
- beta-alanine + ATP + (R)-Pantoate → AMP + H+ + (R)-Pantothenate + Diphosphate in the cytoplasm. pantothenate synthase (EC 6.3.2.1), encoded by 1159068.3.956.peg.
- ATP + (R)-Pantothenate → D-4-Phosphopantothenate + ADP + H+ in the cytoplasm. Pantothenate Kinase (EC 2.7.1.33), encoded by 1159068.3.1285_9.peg.
- D-4-Phosphopantothenate + ATP + L-cysteine → N-((R)-4-Phosphopantothenoyl)-L-cysteine + AMP + H+ + Diphosphate in the cytoplasm. Phosphopantothenate-Cysteine Ligase (EC 6.3.2.-, 6.3.2.5), encoded by HMPREF1440_RS05470.
- N-((R)-4-Phosphopantothenoyl)-L-cysteine + H+ → CO2 + Pantetheine 4-phosphate in the cytoplasm. Phosphopantothenoylcysteine Decarboxylase (EC 4.1.1.36), encoded by 1159068.3.1265.peg.
- ATP + H+ + Pantetheine 4-phosphate → Dephospho-CoA + Diphosphate in the cytoplasm. Phosphopantetheine Adenylyltransferase (Ec 2.7.7.3), encoded by 1159068.3.359_15.peg.
- ATP + Dephospho-CoA → ADP + CoA + H+ in the cytoplasm. Dephospho Coenzyme A Kinase (EC 2.7.1.24), encoded by 1159068.3.1254_12.peg.
- ATP + pantetheine ⇌ ADP + H+ + Pantetheine 4-phosphate in the cytoplasm. ATP:Pantothenate 4-Phosphotransferase (EC 2.7.1.33), encoded by 1159068.3.1285_9.peg.
- D-4-Phosphopantothenate + CTP + L-cysteine → N-((R)-4-Phosphopantothenoyl)-L-cysteine + CMP + H+ + Diphosphate in the cytoplasm. (R)-4-Phosphopantothenate:L-Cysteine Ligase Ec:6.3.2.5, encoded by 1159068.3.1265.peg.